Pathway: Cobalamin transport and metabolism - Mycolicibacterium smegmatis INHR2
KEGG pathway msh04980
Organism: Mycolicibacterium smegmatis INHR2 (Prokaryotes > Bacteria > Actinomycetota > Mycolicibacterium)
Genes are placed on KEGG's reference pathway by orthology. The organism may not use every step.
Class: Organismal Systems > Digestive system

## Interactions and regulation (reference wiring, genes placed by orthology)
- LI98_24405 [MMAB] activates Cob(II)alamin by binding.
- Cobamide coenzyme activates LI98_15715 [MUT]/LI98_15720 [MUT].
- Cobamide coenzyme binds LI98_24095 [MMAA]/LI98_15725 [MMAA].
- LI98_24095 [MMAA]/LI98_15725 [MMAA] binds LI98_15715 [MUT]/LI98_15720 [MUT].

## Genes
- LI98_24405: Cob(I)yrinic acid a,c-diamide adenosyltransferase [K00798; EC 2.5.1.17]
- LI98_24095: ABC transporter ATPase [K07588; EC 3.6.5.-]
- LI98_15725: protein kinase [K07588; EC 3.6.5.-]
- LI98_15715: methylmalonyl-CoA mutase [K01847; EC 5.4.99.2]
- LI98_15720: methylmalonyl-CoA mutase [K01847; EC 5.4.99.2]
- LI98_20760: methionine synthase [K00548; EC 2.1.1.13]
